Lactococcus_lactis_subsp._lactis_Il1403_SEED_model (yw595/SEED): Threonine and Homoserine Biosynthesis
Organism: Lactococcus lactis subsp. lactis Il1403
4 reactions and 4 genes.

- ATP + L-Aspartate + H+ ⇌ ADP + 4-Phospho-L-aspartate in the cytosol. ATP:L-aspartate 4-phosphotransferase (EC 2.7.2.4), encoded by peg.759.
- NADPH + 4-Phospho-L-aspartate → NADP + Phosphate + L-Aspartate4-semialdehyde in the cytosol. L-Aspartate-4-semialdehyde:NADP+ oxidoreductase (phosphorylating) (EC 1.2.1.11), encoded by peg.1664.
- NAD + L-Homoserine ⇌ NADH + H+ + L-Aspartate4-semialdehyde in the cytosol. L-Homoserine:NAD+ oxidoreductase (EC 1.1.1.3), encoded by peg.1193.
- H2O + O-Phospho-L-homoserine → Phosphate + H+ + L-Threonine in the cytosol. O-Phospho-L-homoserine phospho-lyase (adding water) (EC 4.2.99.2), encoded by peg.2158.